Model Exported from COBRA Toolbox (emilpaulitz/PCM): MetaCyc:L-methionine biosynthesis II
Organism: an organism or community that the file does not name
4 reactions and 2 genes.

- Adenosine 5-triphosphate + Homoserine + 0.216857 prot_G00551 => Adenosine 5-diphosphate + H+, proton + O-Phosphohomoserine in the chloroplast. H-Ser kinase (EC 2.7.1.39), encoded by ATAre_1_2G16980.
- 5-Methyltetrahydropteroyltri-L-glutamate + Homocysteine + 35.1426 prot_G01438 => L-Methionine + Tetrahydropteroyltri-L-glutamate in the chloroplast. 5-Methyltetrahydropteroyltri-L-glutamate:L-homocysteine S-methyltransferase (EC 2.1.1.14), encoded by ATAre_1_5G28290.
- Dehydroalanine + 0.448197 prot_standard => 2-Iminopropanoate in the chloroplast. R11100 (EC 4.1.99.1, 4.1.99.2, 4.3.1.17, 4.3.3.8), no gene assigned. Evidence and GPR from Uniprot or BRENDA
- H2O, water + 2-Iminopropanoate + 0.448197 prot_standard => Pyruvate + Ammonia in the chloroplast. 2-iminopropanoate aminohydrolase (EC 3.5.99.10, 4.1.99.1, 4.1.99.2, 4.3.1.17), no gene assigned. Evidence and GPR from Uniprot or BRENDA

Genes: ATAre_1_2G16980, ATAre_1_5G28290